Pantothenate and CoA biosynthesis in Actinobacillus pleuropneumoniae serotype 5b (strain L20)
Subsystem of Path2Models BMID000000141372, a genome-scale metabolic model of Actinobacillus pleuropneumoniae serotype 5b (strain L20). It holds 14 reactions and 24 genes.
The model assigns no subsystems; reactions are grouped by the KEGG pathway of their KEGG reaction, so a group may be only a fragment of its pathway. Arrows are two-way because the pipeline did not curate directions.

1. pyruvate:pyruvate acetaldehydetransferase (decarboxylating) (MNXR392_i), EC 2.2.1.6, 4.1.3.18
   H(+) + 2 pyruvate <=> CO(2) + 2-acetyllactate  (intracellular)
   Genes: APL_0098 or APL_0099 or APL_0727 or APL_0728 or MetaCyc_GHV7_103_MONOMER or MetaCyc_GHV7_104_MONOMER or MetaCyc_GHV7_736_MONOMER or MetaCyc_GHV7_737_MONOMER
   KEGG R00006, R00226

2. 2,3-Dihydroxy-3-methylbutanoate:NADP+ oxidoreductase (isomerizing) (MNXR3145_i), EC 1.1.1.86
   H(+) + 2-acetyllactate + NADPH <=> NADP(+) + 2,3-dihydroxy-3-methylbutanoate  (intracellular)
   Genes: APL_1853 or MetaCyc_GHV7_1920_MONOMER
   KEGG R03051, R04439

3. 2,3-Dihydroxy-3-methylbutanoate hydro-lyase (MNXR1535_i), EC 4.2.1.9
   2,3-dihydroxy-3-methylbutanoate <=> H2O + 3-methyl-2-oxobutanoate  (intracellular)
   Genes: APL_0097 or MetaCyc_GHV7_102_MONOMER
   KEGG R01209, R04441

4. L-Valine:2-oxoglutarate aminotransferase (MNXR32586_i), EC 2.6.1.42, 2.6.1.6
   3-methyl-2-oxobutanoate + L-glutamate <=> L-valine zwitterion + 2-oxoglutarate  (intracellular)
   Genes: APL_0072 or APL_1043 or MetaCyc_GHV7_77_MONOMER
   KEGG R01214

5. N-[(R)-4'-Phosphopantothenoyl]-L-cysteine carboxy-lyase (MNXR4382_i), EC 4.1.1.36
   H(+) + N-[(R)-4-phosphonatopantothenoyl]-L-cysteinate <=> CO(2) + D-pantetheine 4'-phosphate  (intracellular)
   Genes: APL_1969 or MetaCyc_GHV7_2031_MONOMER
   KEGG R03269

6. ATP:pantothenate 4'-phosphotransferase (MNXR5843_i), EC 2.7.1.33, 2.7.1.34
   H(+) + D-pantetheine 4'-phosphate + ADP <=> pantetheine + ATP  (intracellular)
   Genes: APL_1513
   KEGG R02971

7. ATP:pantetheine-4'-phosphate adenylyltransferase (MNXR4514_i), EC 2.7.7.3
   H(+) + ATP + D-pantetheine 4'-phosphate <=> diphosphate(3-) + 3'-dephospho-CoA(2-)  (intracellular)
   Genes: APL_1133 or MetaCyc_GHV7_1145_MONOMER
   KEGG R03035

8. ATP:dephospho-CoA 3'-phosphotransferase (MNXR1772_i), EC 2.7.1.24
   H(+) + CoA + ADP <=> ATP + 3'-dephospho-CoA(2-)  (intracellular)
   Genes: APL_0876 or MetaCyc_GHV7_889_MONOMER
   KEGG R00130

9. Dephospho-CoA nucleotidohydrolase (MNXR1773_i), EC 3.6.1.9
   H2O + 3'-dephospho-CoA(2-) <=> 2 H(+) + AMP + D-pantetheine 4'-phosphate  (intracellular)
   Genes: APL_1133
   KEGG R03036

10. (R)-4'-Phosphopantothenate:L-cysteine ligase (MNXR4401_i), EC 6.3.2.5
   H(+) + diphosphate(3-) + AMP + N-[(R)-4-phosphonatopantothenoyl]-L-cysteinate <=> ATP + (R)-4'-phosphopantothenate + L-cysteine zwitterion  (intracellular)
   Genes: APL_1969
   KEGG R04230

11. (R)-4'-Phosphopantothenate:L-cysteine ligase (MNXR4400_i), EC 6.3.2.5
   (R)-4'-phosphopantothenate + L-cysteine zwitterion + CTP(3-) <=> H(+) + diphosphate(3-) + CMP + N-[(R)-4-phosphonatopantothenoyl]-L-cysteinate  (intracellular)
   Genes: APL_1969 or MetaCyc_GHV7_2031_MONOMER
   KEGG R04231

12. ATP:pantothenate 4'-phosphotransferase (MNXR15661_i), EC 2.7.1.33
   H(+) + N-[(R)-4-phosphonatopantothenoyl]-L-cysteinate + ADP <=> ATP + N-[(R)-pantothenoyl]-L-cysteinate  (intracellular)
   Genes: APL_1513
   KEGG R04391

13. ATP:pantothenate 4'-phosphotransferase (MNXR4362_i), EC 2.7.1.33
   H(+) + (R)-4'-phosphopantothenate + ADP <=> ATP + (R)-pantothenate  (intracellular)
   Genes: APL_1513 or MetaCyc_GHV7_1553_MONOMER
   KEGG R03018

14. CoA:apo-[acyl-carrier-protein] pantetheinephosphotransferase (MNXR35618_i), EC 2.7.8.-, 2.7.8.7
   CoA + apo-[acyl-carrier protein] <=> adenosine 3',5'-bisphosphate + holo-[acyl-carrier protein]  (intracellular)
   Genes: APL_1945
   KEGG R01625